AGORA2 Helicobacter pylori B128: Respiration
Organism: Helicobacter pylori B128
5 reactions and 4 genes.
Reactions are grouped by the subsystem they have in other AGORA2 strains.

1. ATP synthase (four protons for one ATP), periplasmatic (ATPS4pp)
   ADP [cytoplasm] + 4 H+ [periplasm] + phosphate [cytoplasm] -> ATP [cytoplasm] + H2O [cytoplasm] + 3 H+ [cytoplasm]

2. Cytochrome oxidase, proton pump (Menaquinol), periplasmatic (CYOmqpp)
   4 H+ [cytoplasm] + Menaquinol 8 [cytoplasm] + 0.5 O2 [cytoplasm] -> H2O [cytoplasm] + 4 H+ [periplasm] + Menaquinone 8 [cytoplasm]

3. NADH dehydrogenase (ubiquinone-8 & 3.5 protons), periplasmatic (NADH6pp)
   4.5 H+ [cytoplasm] + NADH [cytoplasm] + Ubiquinone-8 [cytoplasm] -> 3.5 H+ [periplasm] + NAD+ [cytoplasm] + Ubiquinol-8 [cytoplasm]

4. cytochrome-c oxidase (2 protons) (CYO1b), EC 1.9.3.1
   2 Ferrocytochrome C + 2 H+ + 0.5 O2 -> 2 Ferricytochrome c + H2O  (cytoplasm)
   Genes: HPB128_3g26 or HPB128_3g25 or HPB128_3g24 or HPB128_3g23

5. Cytochrome c nitrite reductase (NTRIR5), EC 1.7.2.2
   6 Ferricytochrome c + 2 H2O + Ammonium <-> 6 Ferrocytochrome C + 8 H+ + Nitrite  (cytoplasm)